Pathway: Nucleotide metabolism - Salmonella enterica subsp. enterica serovar Enteritidis P125109
KEGG pathway set01232
Organism: Salmonella enterica subsp. enterica serovar Enteritidis P125109 (Prokaryotes > Bacteria > Enterobacteria > Salmonella)
Projected from a reference pathway through KEGG orthologs, so not all of it need apply to this organism.
Class: Pathway map

## Deoxyribonucleotide biosynthesis, ADP/GDP/CDP/UDP => dATP/dGTP/dCTP/dUTP (module M00053, complete in this genome)
(1) ADP => dADP. dADP + Thioredoxin disulfide + H2O <=> Thioredoxin + ADP (R02017, EC 1.17.4.1). Catalysed by ribonucleoside-diphosphate reductase alpha chain: nrdA (SEN2259), nrdE (SEN2652); ribonucleoside-diphosphate reductase beta chain: nrdB (SEN2260), nrdF (SEN2653).
(2) dADP <=> dATP. ATP + dADP <=> ADP + dATP (R01137, EC 2.7.4.6). Catalysed by nucleoside-diphosphate kinase: ndk (SEN2506).
(3) New starting compound: GDP => dGDP. dGDP + Thioredoxin disulfide + H2O <=> GDP + Thioredoxin (R02019, EC 1.17.4.1). Catalysed by ribonucleoside-diphosphate reductase alpha chain: nrdA, nrdE; ribonucleoside-diphosphate reductase beta chain: nrdB, nrdF.
(4) dGDP <=> dGTP. ATP + dGDP <=> ADP + dGTP (R01857, EC 2.7.4.6). Catalysed by nucleoside-diphosphate kinase: ndk.
(5) New starting compound: CDP => dCDP. dCDP + Thioredoxin disulfide + H2O <=> Thioredoxin + CDP (R02024, EC 1.17.4.1). Catalysed by ribonucleoside-diphosphate reductase alpha chain: nrdA, nrdE; ribonucleoside-diphosphate reductase beta chain: nrdB, nrdF.
(6) dCDP <=> dCTP. ATP + dCDP <=> ADP + dCTP (R02326, EC 2.7.4.6). Catalysed by nucleoside-diphosphate kinase: ndk.
(7) New starting compound: UDP <=> dUDP. dUDP + Thioredoxin disulfide + H2O <=> Thioredoxin + UDP (R02018, EC 1.17.4.1). Catalysed by ribonucleoside-diphosphate reductase alpha chain: nrdA, nrdE; ribonucleoside-diphosphate reductase beta chain: nrdB, nrdF.
(8) dUDP <=> dUTP. ATP + dUDP <=> ADP + dUTP (R02331, EC 2.7.4.6). Catalysed by nucleoside-diphosphate kinase: ndk.

## Pyrimidine deoxyribonucleotide biosynthesis, UDP => dTTP (module M00938, complete in this genome)
(1) UDP <=> dUDP. Reaction R02018 (nrdA, nrdE, nrdB, nrdF), as in step 7 of module M00053.
(2) dUDP <=> dUTP. Reaction R02331 (ndk), as in step 8 of module M00053.
(3) dUTP => dUMP. dUTP + H2O <=> dUMP + Diphosphate (R02100, EC 3.6.1.23). Catalysed by dUTP diphosphatase: dut (SEN3553).
(4) dUMP => dTMP. dUMP + 5,10-Methylenetetrahydrofolate <=> Dihydrofolate + dTMP (R02101, EC 2.1.1.45). Catalysed by thymidylate synthase: thyA (SEN2843).
(5) dTMP => dTDP. ATP + dTMP <=> ADP + dTDP (R02094, EC 2.7.4.9). Catalysed by dTMP kinase: tmk (SEN1849).
(6) dTDP <=> dTTP. ATP + dTDP <=> ADP + dTTP (R02093, EC 2.7.4.6). Catalysed by nucleoside-diphosphate kinase: ndk.

## Guanine ribonucleotide biosynthesis, IMP => GDP,GTP (module M00050, complete in this genome)
(1) IMP => Xanthosine 5'-phosphate. IMP + NAD+ + H2O <=> Xanthosine 5'-phosphate + NADH + H+ (R01130, EC 1.1.1.205). Catalysed by IMP dehydrogenase: guaB (SEN2491).
(2) Xanthosine 5'-phosphate => GMP. ATP + Xanthosine 5'-phosphate + Ammonia <=> AMP + Diphosphate + GMP (R01230, EC 6.3.5.2). Catalysed by GMP synthase (glutamine-hydrolysing): yfeJ (SEN2418), guaA (SEN2490). Alternatively: ATP + Xanthosine 5'-phosphate + L-Glutamine + H2O <=> AMP + Diphosphate + GMP + L-Glutamate (R01231, EC 6.3.5.2). Catalysed by GMP synthase (glutamine-hydrolysing): yfeJ, guaA.
(3) GMP <=> GDP. ATP + GMP <=> ADP + GDP (R00332, EC 2.7.4.8). Catalysed by guanylate kinase: gmk (SEN3562).
(4) GDP <=> GTP. ATP + GDP <=> ADP + GTP (R00330, EC 2.7.4.6). Catalysed by nucleoside-diphosphate kinase: ndk.

## Pyrimidine ribonucleotide biosynthesis, UMP => UDP/UTP,CDP/CTP (module M00052, complete in this genome)
(1) UMP <=> UDP. ATP + UMP <=> ADP + UDP (R00158, EC 2.7.4.22). Catalysed by uridylate kinase: pyrH (SEN0225).
(2) UDP <=> UTP. ATP + UDP <=> ADP + UTP (R00156, EC 2.7.4.6). Catalysed by nucleoside-diphosphate kinase: ndk.
(3) UTP => CTP. ATP + UTP + Ammonia <=> ADP + Orthophosphate + CTP (R00571, EC 6.3.4.2). Catalysed by CTP synthase: pyrG (SEN2792). Alternatively: ATP + UTP + L-Glutamine + H2O <=> ADP + Orthophosphate + CTP + L-Glutamate (R00573, EC 6.3.4.2). Catalysed by CTP synthase: pyrG.
(4) CTP <=> CDP. ATP + CDP <=> ADP + CTP (R00570, EC 2.7.4.6). Catalysed by nucleoside-diphosphate kinase: ndk.

## Adenine ribonucleotide biosynthesis, IMP => ADP,ATP (module M00049, complete in this genome)
(1) IMP => N6-(1,2-Dicarboxyethyl)-AMP. GTP + IMP + L-Aspartate <=> GDP + Orthophosphate + N6-(1,2-Dicarboxyethyl)-AMP (R01135, EC 6.3.4.4). Catalysed by adenylosuccinate synthase: purA (SEN4132).
(2) N6-(1,2-Dicarboxyethyl)-AMP => AMP. N6-(1,2-Dicarboxyethyl)-AMP <=> Fumarate + AMP (R01083, EC 4.3.2.2). Catalysed by adenylosuccinate lyase: purB (SEN1817).
(3) AMP <=> ADP. ATP + AMP <=> 2 ADP (R00127, EC 2.7.4.3). Catalysed by adenylate kinase: adk (SEN0469).
(4) ADP <=> ATP. ATP + NDP <=> ADP + Nucleoside triphosphate (R00331, EC 2.7.4.6). Catalysed by nucleoside-diphosphate kinase: ndk.

## Adenine ribonucleotide degradation, AMP => Urate (module M00958, partly present)
(1) AMP => IMP. Reaction R00181. No gene is listed for this step.
(2) IMP => Inosine. IMP + H2O <=> Inosine + Orthophosphate (R01126, EC 3.1.3.5, 3.1.3.-). Catalysed by 5'-nucleotidase: nagD (SEN0645); 5'/3'-nucleotidase: surE (SEN2766); 5'-nucleotidase / UDP-sugar diphosphatase: ushA (SEN0475); GMP/IMP 5'-nucleotidase: yrfG (SEN3322).
(3) From the substrate of step 1: AMP => Adenosine. AMP + H2O <=> Adenosine + Orthophosphate (R00183, EC 3.1.3.5). Catalysed by 5'-nucleotidase: nagD; 5'/3'-nucleotidase: surE; 5'-nucleotidase / UDP-sugar diphosphatase: ushA.
(4) Adenosine => Inosine. Adenosine + H2O <=> Inosine + Ammonia (R01560, EC 3.5.4.4). Catalysed by adenosine deaminase: add (SEN1584); purine-nucleoside/S-methyl-5'-thioadenosine phosphorylase / adenosine deaminase: yfiH (SEN2584).
(5) Inosine <=> Hypoxanthine. Inosine + Orthophosphate <=> Hypoxanthine + alpha-D-Ribose 1-phosphate (R01863, EC 2.4.2.1). Catalysed by purine-nucleoside phosphorylase: xapA (SEN2403); purine-nucleoside phosphorylase: deoD (SEN4331); purine-nucleoside/S-methyl-5'-thioadenosine phosphorylase / adenosine deaminase: yfiH; purine/pyrimidine-nucleoside phosphorylase: yaiE (SEN0374).
(6) Hypoxanthine => Xanthine. Reaction R01768 or R01769. No gene is listed for this step.
(7) Xanthine => Urate. Reaction R02103 or R02107. No gene is listed for this step.

## Guanine ribonucleotide degradation, GMP => Urate (module M00959, partly present)
(1) GMP => Guanosine. GMP + H2O <=> Guanosine + Orthophosphate (R01227, EC 3.1.3.5, 3.1.3.-). Catalysed by 5'-nucleotidase: nagD; 5'/3'-nucleotidase: surE; 5'-nucleotidase / UDP-sugar diphosphatase: ushA; GMP/IMP 5'-nucleotidase: yrfG.
(2) Guanosine <=> Guanine. Guanosine + Orthophosphate <=> Guanine + alpha-D-Ribose 1-phosphate (R02147, EC 2.4.2.1). Catalysed by purine-nucleoside phosphorylase: xapA; purine-nucleoside phosphorylase: deoD; purine-nucleoside/S-methyl-5'-thioadenosine phosphorylase / adenosine deaminase: yfiH; purine/pyrimidine-nucleoside phosphorylase: yaiE.
(3) Guanine => Xanthine. Reaction R01676. No gene is listed for this step.
(4) Xanthine => Urate. Reaction R02103 or R02107. No gene is listed for this step.

## Further reactions
  AMP => Adenine. AMP + H2O <=> Adenine + D-Ribose 5-phosphate (R00182, EC 3.2.2.4). Catalysed by AMP nucleosidase: amn (SEN2007); pyrimidine/purine-5'-nucleotide nucleosidase: ygdH (SEN2813).
  Adenine <=> AMP. AMP + Diphosphate <=> Adenine + 5-Phospho-alpha-D-ribose 1-diphosphate (R00190, EC 2.4.2.7). Catalysed by adenine phosphoribosyltransferase: apt (SEN0464).
  Hypoxanthine => IMP. IMP + Diphosphate <=> Hypoxanthine + 5-Phospho-alpha-D-ribose 1-diphosphate (R01132, EC 2.4.2.8). Catalysed by hypoxanthine phosphoribosyltransferase: hpt (SEN0175).
  GMP => IMP. IMP + Ammonia + NADP+ <=> GMP + NADPH + H+ (R01134, EC 1.7.1.7). Catalysed by GMP reductase: guaC (SEN0145).
  dGTP => Deoxyguanosine. dGTP + H2O <=> Deoxyguanosine + Triphosphate (R01856, EC 3.1.5.1). Catalysed by dGTPase: dgt (SEN0213).
  dGMP => Deoxyguanosine. dGMP + H2O <=> Deoxyguanosine + Orthophosphate (R01968, EC 3.1.3.5, 3.1.3.89). Catalysed by 5'-nucleotidase: nagD; 5'/3'-nucleotidase: surE; 5'-nucleotidase: SEN1960; 5'-deoxynucleotidase: SEN2314; 5'-nucleotidase / UDP-sugar diphosphatase: ushA.
  Deoxyguanosine <=> Guanine. Deoxyguanosine + Orthophosphate <=> Guanine + 2-Deoxy-D-ribose 1-phosphate (R01969, EC 2.4.2.1). Catalysed by purine-nucleoside phosphorylase: xapA; purine-nucleoside phosphorylase: deoD.
  Guanine => GMP. GMP + Diphosphate <=> Guanine + 5-Phospho-alpha-D-ribose 1-diphosphate (R01229, EC 2.4.2.22, 2.4.2.8). Catalysed by hypoxanthine phosphoribosyltransferase: hpt; xanthine phosphoribosyltransferase: gpt (SEN0300).
  dGMP <=> dGDP. ATP + dGMP <=> ADP + dGDP (R02090, EC 2.7.4.8). Catalysed by guanylate kinase: gmk.
  CMP => Cytosine. CMP + H2O <=> Cytosine + D-Ribose 5-phosphate (R00510, EC 3.2.2.10). Catalysed by pyrimidine/purine-5'-nucleotide nucleosidase: ygdH.
  Cytosine => Uracil. Cytosine + H2O <=> Uracil + Ammonia (R00974, EC 3.5.4.1). Catalysed by cytosine/creatinine deaminase: SEN3167.
  Uracil => UMP. UMP + Diphosphate <=> Uracil + 5-Phospho-alpha-D-ribose 1-diphosphate (R00966, EC 2.4.2.9). Catalysed by uracil phosphoribosyltransferase: upp (SEN2479).
  UMP => Uridine. UMP + H2O <=> Uridine + Orthophosphate (R00963, EC 3.1.3.5, 3.1.3.-). Catalysed by 5'-nucleotidase: nagD; 5'/3'-nucleotidase: surE; pyrimidine 5'-nucleotidase: yjjG (SEN4321); 5'-nucleotidase / UDP-sugar diphosphatase: ushA.
  Uridine => UMP. ATP + Uridine <=> ADP + UMP (R00964, EC 2.7.1.48). Catalysed by uridine kinase: udk (SEN2118).
  UMP => Uracil. UMP + H2O <=> Uracil + D-Ribose 5-phosphate (R12955, EC 3.2.2.10). Catalysed by pyrimidine/purine-5'-nucleotide nucleosidase: ygdH.
  Uridine => UMP. GTP + Uridine <=> GDP + UMP (R00968, EC 2.7.1.48). Catalysed by uridine kinase: udk.
  Uridine => Uracil. Uridine + H2O <=> Uracil + D-Ribose (R01080, EC 3.2.2.3, 3.2.2.8). Catalysed by pyrimidine-specific ribonucleoside hydrolase: ybeK (SEN0630); non-specific riboncleoside hydrolase: rihC (SEN0052).
  Uridine <=> Uracil. Uridine + Orthophosphate <=> Uracil + alpha-D-Ribose 1-phosphate (R01876, EC 2.4.2.2, 2.4.2.3). Catalysed by uridine phosphorylase: udp (SEN3763); purine/pyrimidine-nucleoside phosphorylase: yaiE.
  CMP => Cytidine. CMP + H2O <=> Cytidine + Orthophosphate (R00511, EC 3.1.3.5, 3.1.3.-). Catalysed by 5'-nucleotidase: nagD; 5'/3'-nucleotidase: surE; pyrimidine 5'-nucleotidase: yjjG; 5'-nucleotidase / UDP-sugar diphosphatase: ushA.
  Cytidine => CMP. ATP + Cytidine <=> ADP + CMP (R00513, EC 2.7.1.48). Catalysed by uridine kinase: udk.
  CMP <=> CDP. ATP + CMP <=> ADP + CDP (R00512, EC 2.7.4.25). Catalysed by CMP/dCMP kinase: cmk (SEN0884).
  Cytidine => CMP. GTP + Cytidine <=> GDP + CMP (R00517, EC 2.7.1.48). Catalysed by uridine kinase: udk.
  Cytidine => Uridine. Cytidine + H2O <=> Uridine + Ammonia (R01878, EC 3.5.4.5). Catalysed by cytidine deaminase: cdd (SEN2176).
  Cytidine => Cytosine. Cytidine + H2O <=> Cytosine + D-Ribose (R02137, EC 3.2.2.8). Catalysed by pyrimidine-specific ribonucleoside hydrolase: ybeK; non-specific riboncleoside hydrolase: rihC.
  Cytidine <=> Cytosine. Cytidine + Orthophosphate <=> Cytosine + alpha-D-Ribose 1-phosphate (R02296, EC 2.4.2.2). Catalysed by purine/pyrimidine-nucleoside phosphorylase: yaiE.
  dCTP => dCMP. dCTP + H2O <=> dCMP + Diphosphate (R01668, EC 3.6.1.65). Catalysed by (d)CTP diphosphatase: SEN1742.
  dUMP => dUDP. ATP + dUMP <=> ADP + dUDP (R02098, EC 2.7.4.9). Catalysed by dTMP kinase: tmk.
  dUMP => Deoxyuridine. dUMP + H2O <=> Deoxyuridine + Orthophosphate (R02102, EC 3.1.3.5, 3.1.3.89, 3.1.3.-). Catalysed by 5'-nucleotidase: nagD; 5'/3'-nucleotidase: surE; 5'-nucleotidase: SEN1960; 5'-deoxynucleotidase: SEN2314; pyrimidine 5'-nucleotidase: yjjG; 5'-nucleotidase / UDP-sugar diphosphatase: ushA.
  Deoxyuridine => dUMP. ATP + Deoxyuridine <=> ADP + dUMP (R02099, EC 2.7.1.21). Catalysed by thymidine kinase: tdk (SEN1286).
  dCMP => Deoxycytidine. dCMP + H2O <=> Deoxycytidine + Orthophosphate (R01664, EC 3.1.3.5, 3.1.3.89, 3.1.3.-). Catalysed by 5'-nucleotidase: nagD; 5'/3'-nucleotidase: surE; 5'-nucleotidase: SEN1960; 5'-deoxynucleotidase: SEN2314; pyrimidine 5'-nucleotidase: yjjG; 5'-nucleotidase / UDP-sugar diphosphatase: ushA.
  dCMP <=> dCDP. ATP + dCMP <=> ADP + dCDP (R01665, EC 2.7.4.25). Catalysed by CMP/dCMP kinase: cmk.
  Deoxycytidine => Deoxyuridine. Deoxycytidine + H2O <=> Deoxyuridine + Ammonia (R02485, EC 3.5.4.5). Catalysed by cytidine deaminase: cdd.
  dCTP => dUTP. dCTP + H2O <=> dUTP + Ammonia (R02325, EC 3.5.4.13). Catalysed by dCTP deaminase: dcd (SEN2117).
  dTMP => Thymidine. dTMP + H2O <=> Thymidine + Orthophosphate (R01569, EC 3.1.3.5, 3.1.3.89, 3.1.3.-). Catalysed by 5'-nucleotidase: nagD; 5'/3'-nucleotidase: surE; 5'-nucleotidase: SEN1960; 5'-deoxynucleotidase: SEN2314; pyrimidine 5'-nucleotidase: yjjG; 5'-nucleotidase / UDP-sugar diphosphatase: ushA.
  Thymidine => dTMP. ATP + Thymidine <=> ADP + dTMP (R01567, EC 2.7.1.21). Catalysed by thymidine kinase: tdk.
  dTMP => Thymine. dTMP + H2O <=> Thymine + 2-Deoxy-D-ribose 1-phosphate (R12956, EC 3.2.2.10). Catalysed by pyrimidine/purine-5'-nucleotide nucleosidase: ygdH.
  Thymidine <=> Thymine. Thymidine + Orthophosphate <=> Thymine + 2-Deoxy-D-ribose 1-phosphate (R01570, EC 2.4.2.2, 2.4.2.4). Catalysed by thymidine phosphorylase: deoA (SEN4329); purine/pyrimidine-nucleoside phosphorylase: yaiE.
  dTTP => dTMP. dTTP + H2O <=> dTMP + Diphosphate (R11323, EC 3.6.1.9, 3.6.1.-). Catalysed by nucleoside triphosphate diphosphatase: mazG (SEN2793); nucleoside triphosphate pyrophosphatase: yhdE (SEN3204).
  Inosine <=> IMP. ATP + Inosine <=> ADP + IMP (R01131, EC 2.7.1.73). Catalysed by inosine kinase: gsk (SEN0472).
  Adenosine <=> Adenine. Adenosine + Orthophosphate <=> Adenine + alpha-D-Ribose 1-phosphate (R01561, EC 2.4.2.1). Catalysed by purine-nucleoside phosphorylase: xapA; purine-nucleoside phosphorylase: deoD; purine-nucleoside/S-methyl-5'-thioadenosine phosphorylase / adenosine deaminase: yfiH; purine/pyrimidine-nucleoside phosphorylase: yaiE.
  Xanthine => Xanthosine 5'-phosphate. Xanthosine 5'-phosphate + Diphosphate <=> Xanthine + 5-Phospho-alpha-D-ribose 1-diphosphate (R02142, EC 2.4.2.22, 2.4.2.8). Catalysed by hypoxanthine phosphoribosyltransferase: hpt; xanthine phosphoribosyltransferase: gpt.
  Xanthosine 5'-phosphate => Xanthosine. Xanthosine 5'-phosphate + H2O <=> Xanthosine + Orthophosphate (R02719, EC 3.1.3.5). Catalysed by 5'-nucleotidase: nagD; 5'/3'-nucleotidase: surE; 5'-nucleotidase / UDP-sugar diphosphatase: ushA.
  Xanthosine <=> Xanthine. Xanthosine + Orthophosphate <=> Xanthine + alpha-D-Ribose 1-phosphate (R02297, EC 2.4.2.1). Catalysed by purine-nucleoside phosphorylase: xapA; purine-nucleoside phosphorylase: deoD; purine/pyrimidine-nucleoside phosphorylase: yaiE.
  ATP => AMP. ATP + H2O <=> AMP + Diphosphate (R00087, EC 3.6.1.9). Catalysed by nucleoside triphosphate diphosphatase: mazG.
  ATP => dATP. ATP + Formate <=> dATP + CO2 + H2O (R11634, EC 1.1.98.6). Catalysed by ribonucleoside-triphosphate reductase (formate): nrdD (SEN4202).
  GTP => GMP. GTP + H2O <=> GMP + Diphosphate (R00426, EC 3.6.1.9). Catalysed by nucleoside triphosphate diphosphatase: mazG.
  GTP => dGTP. GTP + Formate <=> dGTP + CO2 + H2O (R11633, EC 1.1.98.6). Catalysed by ribonucleoside-triphosphate reductase (formate): nrdD.
  UTP => UMP. UTP + H2O <=> UMP + Diphosphate (R00662, EC 3.6.1.9, 3.6.1.-). Catalysed by nucleoside triphosphate diphosphatase: mazG; nucleoside triphosphate pyrophosphatase: yhdE; UTP pyrophosphatase: ygjP (SEN3063).
  UTP => dUTP. UTP + Formate <=> dUTP + CO2 + H2O (R11635, EC 1.1.98.6). Catalysed by ribonucleoside-triphosphate reductase (formate): nrdD.
  CTP => CMP. CTP + H2O <=> CMP + Diphosphate (R00515, EC 3.6.1.65, 3.6.1.9, 3.6.1.-). Catalysed by nucleoside triphosphate diphosphatase: mazG; nucleoside triphosphate pyrophosphatase: yhdE; (d)CTP diphosphatase: SEN1742.
  CTP => dCTP. CTP + Formate <=> dCTP + CO2 + H2O (R11636, EC 1.1.98.6). Catalysed by ribonucleoside-triphosphate reductase (formate): nrdD.
  Guanosine <=> GMP. ATP + Guanosine <=> ADP + GMP (R01228, EC 2.7.1.73). Catalysed by inosine kinase: gsk.
  XTP => Xanthosine 5'-phosphate. XTP + H2O <=> Xanthosine 5'-phosphate + Diphosphate (R02720, EC 3.6.1.66). Catalysed by XTP/dITP diphosphohydrolase: yggV (SEN2946).
  dIDP <=> dITP. ATP + dIDP <=> ADP + dITP (R03530, EC 2.7.4.6). Catalysed by nucleoside-diphosphate kinase: ndk.
  dITP => 2'-Deoxyinosine 5'-phosphate. dITP + H2O <=> 2'-Deoxyinosine 5'-phosphate + Diphosphate (R03531, EC 3.6.1.66). Catalysed by XTP/dITP diphosphohydrolase: yggV.
  2'-Deoxyinosine 5'-phosphate => Deoxyinosine. 2'-Deoxyinosine 5'-phosphate + H2O <=> Deoxyinosine + Orthophosphate (R12958, EC 3.1.3.5, 3.1.3.89). Catalysed by 5'-nucleotidase: nagD; 5'/3'-nucleotidase: surE; 5'-nucleotidase: SEN1960; 5'-deoxynucleotidase: SEN2314; 5'-nucleotidase / UDP-sugar diphosphatase: ushA.
  Deoxyinosine <=> Hypoxanthine. Deoxyinosine + Orthophosphate <=> Hypoxanthine + 2-Deoxy-D-ribose 1-phosphate (R02748, EC 2.4.2.1). Catalysed by purine-nucleoside phosphorylase: xapA; purine-nucleoside phosphorylase: deoD.
  XTP => XDP. XTP + H2O <=> XDP + Orthophosphate (R12589, EC 3.6.1.73). Catalysed by inosine/xanthosine triphosphatase: yjjX (SEN4340).
  ITP => IDP. ITP + H2O <=> IDP + Orthophosphate (R00719, EC 3.6.1.73). Catalysed by inosine/xanthosine triphosphatase: yjjX.
  IDP <=> ITP. ATP + IDP <=> ADP + ITP (R00722, EC 2.7.4.6). Catalysed by nucleoside-diphosphate kinase: ndk.
  dAMP <=> dADP. ATP + dAMP <=> ADP + dADP (R01547, EC 2.7.4.3). Catalysed by adenylate kinase: adk.
  dAMP => Deoxyadenosine. dAMP + H2O <=> Deoxyadenosine + Orthophosphate (R02088, EC 3.1.3.5, 3.1.3.89). Catalysed by 5'-nucleotidase: nagD; 5'/3'-nucleotidase: surE; 5'-nucleotidase: SEN1960; 5'-deoxynucleotidase: SEN2314; 5'-nucleotidase / UDP-sugar diphosphatase: ushA.
  Deoxyadenosine => Deoxyinosine. Deoxyadenosine + H2O <=> Deoxyinosine + Ammonia (R02556, EC 3.5.4.4). Catalysed by adenosine deaminase: add.
  Deoxyadenosine <=> Adenine. Deoxyadenosine + Orthophosphate <=> Adenine + 2-Deoxy-D-ribose 1-phosphate (R02557, EC 2.4.2.1). Catalysed by purine-nucleoside phosphorylase: xapA; purine-nucleoside phosphorylase: deoD.

## Modules complete in this genome
  Adenine ribonucleotide biosynthesis, IMP => ADP,ATP (M00049)
  Guanine ribonucleotide biosynthesis, IMP => GDP,GTP (M00050)
  Pyrimidine ribonucleotide biosynthesis, UMP => UDP/UTP,CDP/CTP (M00052)
  Deoxyribonucleotide biosynthesis, ADP/GDP/CDP/UDP => dATP/dGTP/dCTP/dUTP (M00053)
  Pyrimidine deoxyribonucleotide biosynthesis, UDP => dTTP (M00938)
